conversion (pg42876/Formicicum_project): Tyrosine metabolism
Organism: Pseudomonas putida KT2440
4 reactions and 4 genes.
The model file names no subsystems; reactions are grouped by the subsystem or pathway that their identifiers have in BiGG, VMH, KEGG or MetaCyc, so a group may be only a fragment of its pathway.

1. 3-(4-Hydroxyphenyl)pyruvate+O2O2=>HomogentisateC8H7O4+CO2CO2, EC 1.13.11.27
   3-(4-Hydroxyphenyl)pyruvate_C9H7O4 + O2 O2_O2 -> CO2 CO2_CO2 + Homogentisate C8H7O4_C8H7O4  (4)
   Genes: PP_3433

2. HomogentisateC8H7O4+O2O2=>4MaleylacetoacetateC8H6O6+H+, EC 1.13.11.5
   O2 O2_O2 + Homogentisate C8H7O4_C8H7O4 -> 4 Maleylacetoacetate C8H6O6_C8H6O6 + H+_H  (4)
   Genes: PP_4621

3. 4MaleylacetoacetateC8H6O6=>4FumarylacetoacetateC8H6O6, EC 5.2.1.2
   4 Maleylacetoacetate C8H6O6_C8H6O6 -> 4 Fumarylacetoacetate C8H6O6_C8H6O6  (4)
   Genes: PP_4619

4. 4FumarylacetoacetateC8H6O6+H2OH2O=>Fumarate+H++Acetoacetate, EC 3.7.1.2
   H2O H2O_H2O + 4 Fumarylacetoacetate C8H6O6_C8H6O6 -> Acetoacetate_C4H5O3 + Fumarate_C4H2O4 + H+_H  (4)
   Genes: PP_4620